# Microbial metabolism in diverse environments - Shewanella putrefaciens CN-32 (part 2 of 2)
KEGG pathway spc01120
Organism: Shewanella putrefaciens CN-32 (Prokaryotes > Bacteria > other Gammaproteobacteria > Shewanella)
Genes are placed on KEGG's reference pathway by orthology. The organism may not use every step.

## Further reactions
Succinate semialdehyde <=> Succinate. Succinate semialdehyde + NAD+ + H2O <=> Succinate + NADH + H+ (R00713, EC 1.2.1.16). Catalysed by succinate-semialdehyde dehydrogenase / glutarate-semialdehyde dehydrogenase: Sputcn32_1099, Sputcn32_2946.
Succinate semialdehyde <=> Succinate. Succinate semialdehyde + NADP+ + H2O <=> Succinate + NADPH + H+ (R00714, EC 1.2.1.16, 1.2.1.79). Catalysed by succinate-semialdehyde dehydrogenase / glutarate-semialdehyde dehydrogenase: Sputcn32_1099, Sputcn32_2946.
L-Glutamate <=> L-Glutamine. 2 L-Glutamate + NADP+ <=> L-Glutamine + 2-Oxoglutarate + NADPH + H+ (R00114, EC 1.4.1.13). Catalysed by glutamate synthase (NADPH) large chain: Sputcn32_1136; glutamate synthase (NADPH) small chain: Sputcn32_1135.
L-Glutamate <=> 2-Oxoglutarate. L-Glutamate + NAD+ + H2O <=> 2-Oxoglutarate + Ammonia + NADH + H+ (R00243, EC 1.4.1.2). Catalysed by glutamate dehydrogenase: Sputcn32_2195.
2-Oxoglutarate <=> Succinyl-CoA. 2-Oxoglutarate + CoA + NAD+ <=> Succinyl-CoA + CO2 + NADH + H+ (R08549, EC 1.2.1.105). Catalysed by 2-oxoglutarate dehydrogenase E1 component: Sputcn32_2269; dihydrolipoyl dehydrogenase: Sputcn32_3415; 2-oxoglutarate dehydrogenase E2 component (dihydrolipoamide succinyltransferase): Sputcn32_2268.
4-Aminobutanoate <=> Succinate semialdehyde. 4-Aminobutanoate + 2-Oxoglutarate <=> Succinate semialdehyde + L-Glutamate (R01648, EC 2.6.1.19). Catalysed by 4-aminobutyrate aminotransferase / (S)-3-amino-2-methylpropionate transaminase / 5-aminovalerate transaminase: Sputcn32_1100.
L-Glutamate <=> L-Glutamyl-tRNA(Glu). tRNA(Glu) + L-Glutamate + ATP <=> L-Glutamyl-tRNA(Glu) + Diphosphate + AMP (R05578, EC 6.1.1.17). Catalysed by glutamyl-tRNA synthetase: Sputcn32_2499.
L-Glutamyl-tRNA(Glu) <=> (S)-4-Amino-5-oxopentanoate. L-Glutamyl-tRNA(Glu) + NADPH + H+ <=> (S)-4-Amino-5-oxopentanoate + tRNA(Glu) + NADP+ (R04109, EC 1.2.1.70). Catalysed by glutamyl-tRNA reductase: Sputcn32_0800.
(S)-4-Amino-5-oxopentanoate <=> 5-Aminolevulinate. 5-Aminolevulinate <=> (S)-4-Amino-5-oxopentanoate (R02272, EC 5.4.3.8). Catalysed by glutamate-1-semialdehyde 2,1-aminomutase: Sputcn32_1119.
5-Aminolevulinate <=> Porphobilinogen. 2 5-Aminolevulinate <=> Porphobilinogen + 2 H2O (R00036, EC 4.2.1.24). Catalysed by porphobilinogen synthase: Sputcn32_0497, Sputcn32_1755.
Porphobilinogen <=> Hydroxymethylbilane. 4 Porphobilinogen + H2O <=> Hydroxymethylbilane + 4 Ammonia (R00084, EC 2.5.1.61). Catalysed by hydroxymethylbilane synthase: Sputcn32_3587.
Hydroxymethylbilane <=> Uroporphyrinogen III. Hydroxymethylbilane <=> Uroporphyrinogen III + H2O (R03165, EC 4.2.1.75). Catalysed by uroporphyrinogen-III synthase: Sputcn32_3588.
Uroporphyrinogen III <=> Precorrin 2. 2 S-Adenosyl-L-methionine + Uroporphyrinogen III <=> 2 S-Adenosyl-L-homocysteine + Precorrin 2 (R03194, EC 2.1.1.107). Catalysed by uroporphyrin-III C-methyltransferase: Sputcn32_3044; uroporphyrin-III C-methyltransferase: Sputcn32_3589.
Isocitrate <=> Glyoxylate. Isocitrate <=> Succinate + Glyoxylate (R00479, EC 4.1.3.1). Catalysed by isocitrate/methylisocitrate lyase: Sputcn32_1239.
Isocitrate <=> 2-Oxoglutarate. Isocitrate + NAD+ <=> 2-Oxoglutarate + CO2 + NADH + H+ (R00709, EC 1.1.1.41). Catalysed by isocitrate dehydrogenase (NAD+): Sputcn32_1286.
3-Phospho-D-glycerate <=> 3-Phosphonooxypyruvate. 3-Phospho-D-glycerate + NAD+ <=> 3-Phosphonooxypyruvate + NADH + H+ (R01513, EC 1.1.1.95). Catalysed by D-3-phosphoglycerate dehydrogenase / 2-oxoglutarate reductase: Sputcn32_3139.
D-Fructose 6-phosphate <=> D-Erythrose 4-phosphate. D-Fructose 6-phosphate + Orthophosphate <=> Acetyl phosphate + D-Erythrose 4-phosphate + H2O (R00761, EC 4.1.2.22). Catalysed by xylulose-5-phosphate/fructose-6-phosphate phosphoketolase: Sputcn32_1051.
D-Ribose 5-phosphate <=> 5-Phospho-alpha-D-ribose 1-diphosphate. ATP + D-Ribose 5-phosphate <=> AMP + 5-Phospho-alpha-D-ribose 1-diphosphate (R01049, EC 2.7.6.1). Catalysed by ribose-phosphate pyrophosphokinase: Sputcn32_0797, Sputcn32_2327.
Glutaconyl-1-CoA <=> Crotonoyl-CoA. Glutaconyl-1-CoA <=> Crotonoyl-CoA + CO2 (R03028, EC 1.3.8.6, 7.2.4.5). Catalysed by carboxybiotin decarboxylase: Sputcn32_1031.
L-Serine <=> O-Acetyl-L-serine. L-Serine + Acetyl-CoA <=> O-Acetyl-L-serine + CoA (R00586, EC 2.3.1.30). Catalysed by serine O-acetyltransferase: Sputcn32_2151.
Hydrogen sulfide + O-Acetyl-L-serine <=> Acetate + L-Cysteine. O-Acetyl-L-serine + Hydrogen sulfide <=> L-Cysteine + Acetate (R00897, EC 2.5.1.47). Catalysed by cysteine synthase: Sputcn32_2370.
L-Serine <=> 5,10-Methylenetetrahydromethanopterin. L-Serine + 5,6,7,8-Tetrahydromethanopterin <=> 5,10-Methylenetetrahydromethanopterin + Glycine + H2O (R09099, EC 2.1.2.1). Catalysed by glycine hydroxymethyltransferase: Sputcn32_2780.
2-Phospho-D-glycerate <=> 3-Phospho-D-glycerate (R01518, EC 5.4.2.12). Catalysed by 2,3-bisphosphoglycerate-independent phosphoglycerate mutase: Sputcn32_0040.
alpha-D-Glucose 6-phosphate <=> beta-D-Fructose 6-phosphate (R02740, EC 5.3.1.9). Catalysed by glucose-6-phosphate isomerase: Sputcn32_1048.
Homogentisate <=> 4-Maleylacetoacetate. Homogentisate + Oxygen <=> 4-Maleylacetoacetate (R02519, EC 1.13.11.5). Catalysed by homogentisate 1,2-dioxygenase: Sputcn32_1671.
4-Maleylacetoacetate <=> 4-Fumarylacetoacetate (R03181, EC 5.2.1.2). Catalysed by maleylacetoacetate isomerase: Sputcn32_1390.
4-Hydroxybenzoate <=> Phenol. 4-Hydroxybenzoate <=> Phenol + CO2 (R01238, EC 4.1.1.61). Catalysed by flavin prenyltransferase: Sputcn32_0828.
Formate <=> CO2. Formate + NAD+ <=> H+ + CO2 + NADH (R00519, EC 1.17.1.9). Catalysed by formate dehydrogenase major subunit: Sputcn32_0333, Sputcn32_0337, Sputcn32_3051; formate dehydrogenase iron-sulfur subunit: Sputcn32_0332, Sputcn32_0336; formate dehydrogenase subunit gamma: Sputcn32_0331, Sputcn32_0335.
S-(Hydroxymethyl)glutathione <=> S-Formylglutathione. S-(Hydroxymethyl)glutathione + NAD+ <=> S-Formylglutathione + NADH + H+ (R06983, EC 1.1.1.284). Catalysed by S-(hydroxymethyl)glutathione dehydrogenase / alcohol dehydrogenase: Sputcn32_2174.
S-Formylglutathione <=> Formate. S-Formylglutathione + H2O <=> Formate + Glutathione (R00527, EC 3.1.2.12). Catalysed by S-formylglutathione hydrolase: Sputcn32_2173.
Coenzyme F420 <=> Coenzyme F420-3. ATP + Coenzyme F420 + L-Glutamate <=> ADP + Coenzyme F420-3 + Orthophosphate (R09401, EC 6.3.2.32). Catalysed by gamma-F420-2:alpha-L-glutamate ligase: Sputcn32_1744.
L-Aspartate 4-semialdehyde <=> (2S,4S)-4-Hydroxy-2,3,4,5-tetrahydrodipicolinate. L-Aspartate 4-semialdehyde + Pyruvate <=> (2S,4S)-4-Hydroxy-2,3,4,5-tetrahydrodipicolinate + H2O (R10147, EC 4.3.3.7). Catalysed by 4-hydroxy-tetrahydrodipicolinate synthase: Sputcn32_1702.
3-Hydroxypimeloyl-CoA <=> 3-Oxopimeloyl-CoA. 3-Hydroxypimeloyl-CoA + NAD+ <=> 3-Oxopimeloyl-CoA + NADH + H+ (R05305, EC 1.1.1.35). Catalysed by 3-hydroxyacyl-CoA dehydrogenase / enoyl-CoA hydratase / 3-hydroxybutyryl-CoA epimerase: Sputcn32_2459; 3-hydroxyacyl-CoA dehydrogenase / enoyl-CoA hydratase / 3-hydroxybutyryl-CoA epimerase / enoyl-CoA isomerase: Sputcn32_0013.
3-Oxopimeloyl-CoA <=> Glutaryl-CoA. 3-Oxopimeloyl-CoA + CoA <=> Glutaryl-CoA + Acetyl-CoA (R05586, EC 2.3.1.16). Catalysed by acetyl-CoA acyltransferase: Sputcn32_0012, Sputcn32_2460.
Ammonia <=> L-Glutamine. ATP + L-Glutamate + Ammonia <=> ADP + Orthophosphate + L-Glutamine (R00253, EC 6.3.1.2). Catalysed by glutamine synthetase: Sputcn32_0412, Sputcn32_1093.
Dimethyl sulfide <=> Dimethyl sulfoxide. Dimethyl sulfide + Menaquinone + H2O <=> Dimethyl sulfoxide + Menaquinol (R09501, EC 1.8.5.3). Catalysed by anaerobic dimethyl sulfoxide reductase subunit A: Sputcn32_0627; anaerobic dimethyl sulfoxide reductase subunit B: Sputcn32_0628.
Acrylic acid <=> Acrylamide. Acrylic acid + Ammonia <=> Acrylamide + H2O (R05551, EC 3.5.1.4). Catalysed by amidase: Sputcn32_2761.
Acrylic acid <=> Propanoate (R13556, EC 1.3.-.-). Catalysed by acrylate reductase flavoprotein subunit: Sputcn32_2432, Sputcn32_3536; acrylate reductase cytochrome subunit: Sputcn32_2430, Sputcn32_3535.
3'-Phosphoadenylyl sulfate <=> Adenylyl sulfate. 3'-Phosphoadenylyl sulfate + H2O <=> Adenylyl sulfate + Orthophosphate (R00508, EC 3.1.3.7). Catalysed by 3'(2'), 5'-bisphosphate nucleotidase: Sputcn32_1370, Sputcn32_3548.
O-Succinyl-L-homoserine + Hydrogen sulfide <=> L-Homocysteine + Succinate (R01288, EC 2.5.1.48). Catalysed by cystathionine gamma-synthase: Sputcn32_0616.
Thiosulfate <=> Sulfite. Thiosulfate + Cyanide ion <=> Sulfite + Thiocyanate (R01931, EC 2.8.1.1). Catalysed by thiosulfate/3-mercaptopyruvate sulfurtransferase: Sputcn32_1088; thiosulfate sulfurtransferase: Sputcn32_3903; thiosulfate sulfurtransferase: Sputcn32_2476.
Thiosulfate <=> Tetrathionate. Tetrathionate + 2 e- <=> 2 Thiosulfate (R10150). Catalysed by tetrathionate reductase subunit A: Sputcn32_0662; tetrathionate reductase subunit B: Sputcn32_0664; tetrathionate reductase subunit C: Sputcn32_0663.
D-Glucose 1-phosphate <=> UDP-glucose. UTP + D-Glucose 1-phosphate <=> Diphosphate + UDP-glucose (R00289, EC 2.7.7.9). Catalysed by UTP--glucose-1-phosphate uridylyltransferase: Sputcn32_1385.
O-Phospho-L-serine <=> L-Serine. O-Phospho-L-serine + H2O <=> L-Serine + Orthophosphate (R00582, EC 3.1.3.3). Catalysed by phosphoserine phosphatase: Sputcn32_2616, Sputcn32_2817.
(R)-Lactate <=> Pyruvate. (R)-Lactate + NAD+ <=> Pyruvate + NADH + H+ (R00704, EC 1.1.1.28). Catalysed by D-lactate dehydrogenase: Sputcn32_0904.
Ethanol <=> Acetaldehyde. Ethanol + NAD+ <=> Acetaldehyde + NADH + H+ (R00754, EC 1.1.1.1). Catalysed by S-(hydroxymethyl)glutathione dehydrogenase / alcohol dehydrogenase: Sputcn32_2174; acetaldehyde dehydrogenase / alcohol dehydrogenase: Sputcn32_1811; alcohol dehydrogenase: Sputcn32_1244.
D-Fructose 1-phosphate <=> Glycerone phosphate. D-Fructose 1-phosphate <=> Glycerone phosphate + D-Glyceraldehyde (R02568, EC 4.1.2.13). Catalysed by fructose-bisphosphate aldolase, class II: Sputcn32_0875.
alpha-D-Glucose <=> beta-D-Glucose (R01602, EC 5.1.3.3). Catalysed by aldose 1-epimerase: Sputcn32_2060, Sputcn32_3250.
D-Glucose 1-phosphate <=> alpha-D-Glucose 6-phosphate (R00959, EC 5.4.2.2). Catalysed by phosphoglucomutase: Sputcn32_1882.
Butanal <=> Butanoyl-CoA. Butanal + CoA + NAD+ <=> Butanoyl-CoA + NADH + H+ (R01172, EC 1.2.1.10). Catalysed by acetaldehyde dehydrogenase / alcohol dehydrogenase: Sputcn32_1811.
Butanoyl-CoA <=> Crotonoyl-CoA. Butanoyl-CoA + NAD+ <=> Crotonoyl-CoA + NADH + H+ (R01171, EC 1.3.1.44). Catalysed by enoyl-[acyl-carrier protein] reductase / trans-2-enoyl-CoA reductase (NAD+): Sputcn32_1495.
Benzoyl phosphate <=> Benzoate. Benzoyl phosphate + H2O <=> Benzoate + Orthophosphate (R01421, EC 3.6.1.7). Catalysed by acylphosphatase: Sputcn32_2160.
Pyridoxamine <=> Pyridoxal. Pyridoxamine + H2O + Oxygen <=> Pyridoxal + Ammonia + Hydrogen peroxide (R01710, EC 1.4.3.5). Catalysed by pyridoxamine 5'-phosphate oxidase: Sputcn32_1649.
Pyridoxine <=> Pyridoxal. Pyridoxine + Oxygen <=> Pyridoxal + Hydrogen peroxide (R01711, EC 1.4.3.5). Catalysed by pyridoxamine 5'-phosphate oxidase: Sputcn32_1649.
L-Homoserine <=> O-Phospho-L-homoserine. ATP + L-Homoserine <=> ADP + O-Phospho-L-homoserine (R01771, EC 2.7.1.39). Catalysed by homoserine kinase: Sputcn32_2734.
O-Phospho-L-homoserine <=> L-Threonine. O-Phospho-L-homoserine + H2O <=> L-Threonine + Orthophosphate (R01466, EC 4.2.3.1). Catalysed by threonine synthase: Sputcn32_2733.
L-Threonine <=> Glycine. L-Threonine <=> Glycine + Acetaldehyde (R00751, EC 4.1.2.48). Catalysed by threonine aldolase: Sputcn32_2673.
L-Homoserine <=> L-Aspartate 4-semialdehyde. L-Homoserine + NAD+ <=> L-Aspartate 4-semialdehyde + NADH + H+ (R01773, EC 1.1.1.3). Catalysed by bifunctional aspartokinase / homoserine dehydrogenase 1: Sputcn32_2735; bifunctional aspartokinase / homoserine dehydrogenase 2: Sputcn32_0617.
L-Homoserine <=> L-Aspartate 4-semialdehyde. L-Homoserine + NADP+ <=> L-Aspartate 4-semialdehyde + NADPH + H+ (R01775, EC 1.1.1.3). Catalysed by bifunctional aspartokinase / homoserine dehydrogenase 1: Sputcn32_2735; bifunctional aspartokinase / homoserine dehydrogenase 2: Sputcn32_0617.
L-Homoserine <=> O-Succinyl-L-homoserine. Succinyl-CoA + L-Homoserine <=> CoA + O-Succinyl-L-homoserine (R01777, EC 2.3.1.46). Catalysed by homoserine O-succinyltransferase/O-acetyltransferase: Sputcn32_1395.
N-Succinyl-LL-2,6-diaminoheptanedioate <=> LL-2,6-Diaminoheptanedioate. N-Succinyl-LL-2,6-diaminoheptanedioate + H2O <=> Succinate + LL-2,6-Diaminoheptanedioate (R02734, EC 3.5.1.18). Catalysed by succinyl-diaminopimelate desuccinylase: Sputcn32_2123.
LL-2,6-Diaminoheptanedioate <=> meso-2,6-Diaminoheptanedioate (R02735, EC 5.1.1.7). Catalysed by diaminopimelate epimerase: Sputcn32_3582.
meso-2,6-Diaminoheptanedioate <=> L-Lysine. meso-2,6-Diaminoheptanedioate <=> L-Lysine + CO2 (R00451, EC 4.1.1.20). Catalysed by diaminopimelate decarboxylase: Sputcn32_3583.
3-Hydroxy-3-(4-methylpent-3-en-1-yl)glutaryl-CoA <=> 7-Methyl-3-oxo-6-octenoyl-CoA. 3-Hydroxy-3-(4-methylpent-3-en-1-yl)glutaryl-CoA <=> 7-Methyl-3-oxo-6-octenoyl-CoA + Acetate (R08090, EC 4.1.3.4). Catalysed by hydroxymethylglutaryl-CoA lyase: Sputcn32_1715.
7-Methyl-3-oxo-6-octenoyl-CoA <=> 5-Methylhex-4-enoyl-CoA + Acetyl-CoA. 7-Methyl-3-oxo-6-octenoyl-CoA + CoA <=> 5-Methylhex-4-enoyl-CoA + Acetyl-CoA (R08091, EC 2.3.1.16). Catalysed by acetyl-CoA acyltransferase: Sputcn32_0012, Sputcn32_2460.
(2E)-5-Methylhexa-2,4-dienoyl-CoA <=> 3-Hydroxy-5-methylhex-4-enoyl-CoA. (2E)-5-Methylhexa-2,4-dienoyl-CoA + H2O <=> 3-Hydroxy-5-methylhex-4-enoyl-CoA (R08093, EC 4.2.1.17). Catalysed by 3-hydroxyacyl-CoA dehydrogenase / enoyl-CoA hydratase / 3-hydroxybutyryl-CoA epimerase: Sputcn32_2459; 3-hydroxyacyl-CoA dehydrogenase / enoyl-CoA hydratase / 3-hydroxybutyryl-CoA epimerase / enoyl-CoA isomerase: Sputcn32_0013.
3-Hydroxy-5-methylhex-4-enoyl-CoA <=> 5-Methyl-3-oxo-4-hexenoyl-CoA. 3-Hydroxy-5-methylhex-4-enoyl-CoA + NAD+ <=> 5-Methyl-3-oxo-4-hexenoyl-CoA + NADH + H+ (R08094, EC 1.1.1.35). Catalysed by 3-hydroxyacyl-CoA dehydrogenase / enoyl-CoA hydratase / 3-hydroxybutyryl-CoA epimerase: Sputcn32_2459; 3-hydroxyacyl-CoA dehydrogenase / enoyl-CoA hydratase / 3-hydroxybutyryl-CoA epimerase / enoyl-CoA isomerase: Sputcn32_0013.
5-Methyl-3-oxo-4-hexenoyl-CoA <=> 3-Methylcrotonyl-CoA. 5-Methyl-3-oxo-4-hexenoyl-CoA + CoA <=> 3-Methylcrotonyl-CoA + Acetyl-CoA (R08095, EC 2.3.1.16). Catalysed by acetyl-CoA acyltransferase: Sputcn32_0012, Sputcn32_2460.
O-Phospho-L-serine <=> 3-Phosphonooxypyruvate. O-Phospho-L-serine + 2-Oxoglutarate <=> 3-Phosphonooxypyruvate + L-Glutamate (R04173, EC 2.6.1.52). Catalysed by phosphoserine aminotransferase: Sputcn32_2069.
2,3,4,5-Tetrahydrodipicolinate <=> (2S,4S)-4-Hydroxy-2,3,4,5-tetrahydrodipicolinate. 2,3,4,5-Tetrahydrodipicolinate + NAD+ + H2O <=> (2S,4S)-4-Hydroxy-2,3,4,5-tetrahydrodipicolinate + NADH + H+ (R04198, EC 1.17.1.8). Catalysed by 4-hydroxy-tetrahydrodipicolinate reductase: Sputcn32_2941.
2,3,4,5-Tetrahydrodipicolinate <=> (2S,4S)-4-Hydroxy-2,3,4,5-tetrahydrodipicolinate. 2,3,4,5-Tetrahydrodipicolinate + NADP+ + H2O <=> (2S,4S)-4-Hydroxy-2,3,4,5-tetrahydrodipicolinate + NADPH + H+ (R04199, EC 1.17.1.8). Catalysed by 4-hydroxy-tetrahydrodipicolinate reductase: Sputcn32_2941.
Protoanemonin <=> cis-Acetylacrylate. Protoanemonin + H2O <=> cis-Acetylacrylate (R05510, EC 3.1.1.45). Catalysed by carboxymethylenebutenolidase: Sputcn32_0903.
2,3,4,5-Tetrahydrodipicolinate <=> N-Succinyl-2-L-amino-6-oxoheptanedioate. Succinyl-CoA + 2,3,4,5-Tetrahydrodipicolinate + H2O <=> CoA + N-Succinyl-2-L-amino-6-oxoheptanedioate (R04365, EC 2.3.1.117). Catalysed by 2,3,4,5-tetrahydropyridine-2,6-dicarboxylate N-succinyltransferase: Sputcn32_1345.
N-Succinyl-LL-2,6-diaminoheptanedioate <=> N-Succinyl-2-L-amino-6-oxoheptanedioate. N-Succinyl-LL-2,6-diaminoheptanedioate + 2-Oxoglutarate <=> N-Succinyl-2-L-amino-6-oxoheptanedioate + L-Glutamate (R04475, EC 2.6.1.17). Catalysed by acetylornithine/N-succinyldiaminopimelate aminotransferase: Sputcn32_0645.
cis-4-Carboxymethylenebut-2-en-4-olide <=> 2-Maleylacetate. cis-4-Carboxymethylenebut-2-en-4-olide + H2O <=> 2-Maleylacetate (R03893, EC 3.1.1.45). Catalysed by carboxymethylenebutenolidase: Sputcn32_0903.
trans-3-Chloro-2-propene-1-ol <=> trans-3-Chloroallyl aldehyde. trans-3-Chloro-2-propene-1-ol + NAD+ <=> trans-3-Chloroallyl aldehyde + NADH + H+ (R05233, EC 1.1.1.1). Catalysed by S-(hydroxymethyl)glutathione dehydrogenase / alcohol dehydrogenase: Sputcn32_2174; acetaldehyde dehydrogenase / alcohol dehydrogenase: Sputcn32_1811; alcohol dehydrogenase: Sputcn32_1244.
cis-3-Chloro-2-propene-1-ol <=> cis-3-Chloroallyl aldehyde. cis-3-Chloro-2-propene-1-ol + NAD+ <=> cis-3-Chloroallyl aldehyde + NADH + H+ (R05234, EC 1.1.1.1). Catalysed by S-(hydroxymethyl)glutathione dehydrogenase / alcohol dehydrogenase: Sputcn32_2174; acetaldehyde dehydrogenase / alcohol dehydrogenase: Sputcn32_1811; alcohol dehydrogenase: Sputcn32_1244.
Benzoylacetyl-CoA <=> Benzoyl-CoA. Benzoylacetyl-CoA + CoA <=> Benzoyl-CoA + Acetyl-CoA (R05506, EC 2.3.1.16). Catalysed by acetyl-CoA acyltransferase: Sputcn32_0012, Sputcn32_2460.
cis-2-Chloro-4-carboxymethylenebut-2-en-1,4-olide <=> 2-Chloromaleylacetate. cis-2-Chloro-4-carboxymethylenebut-2-en-1,4-olide + H2O <=> 2-Chloromaleylacetate (R05511, EC 3.1.1.45). Catalysed by carboxymethylenebutenolidase: Sputcn32_0903.
trans-4-Carboxymethylenebut-2-en-4-olide <=> 2-Maleylacetate. trans-4-Carboxymethylenebut-2-en-4-olide + H2O <=> 2-Maleylacetate (R06838, EC 3.1.1.45). Catalysed by carboxymethylenebutenolidase: Sputcn32_0903.
2,5-Dichloro-carboxymethylenebut-2-en-4-olide <=> 2,5-Dichloro-4-oxohex-2-enedioate. 2,5-Dichloro-carboxymethylenebut-2-en-4-olide + H2O <=> 2,5-Dichloro-4-oxohex-2-enedioate (R06835, EC 3.1.1.45). Catalysed by carboxymethylenebutenolidase: Sputcn32_0903.
1-Hydroxymethylnaphthalene <=> 1-Naphthaldehyde. 1-Hydroxymethylnaphthalene + NAD+ <=> 1-Naphthaldehyde + NADH + H+ (R06917, EC 1.1.1.1). Catalysed by S-(hydroxymethyl)glutathione dehydrogenase / alcohol dehydrogenase: Sputcn32_2174; acetaldehyde dehydrogenase / alcohol dehydrogenase: Sputcn32_1811; alcohol dehydrogenase: Sputcn32_1244.
(2-Naphthyl)methanol <=> 2-Naphthaldehyde. (2-Naphthyl)methanol + NAD+ <=> 2-Naphthaldehyde + NADH + H+ (R06927, EC 1.1.1.1). Catalysed by S-(hydroxymethyl)glutathione dehydrogenase / alcohol dehydrogenase: Sputcn32_2174; acetaldehyde dehydrogenase / alcohol dehydrogenase: Sputcn32_1811; alcohol dehydrogenase: Sputcn32_1244.
2-Phenylacetamide <=> Phenylacetic acid. 2-Phenylacetamide + H2O <=> Phenylacetic acid + Ammonia (R02540, EC 3.5.1.4). Catalysed by amidase: Sputcn32_2761.
Benzamide <=> Benzoate. Benzamide + H2O <=> Benzoate + Ammonia (R05590, EC 3.5.1.4). Catalysed by amidase: Sputcn32_2761.
Trinitrotoluene <=> 4-Hydroxylamino-2,6-dinitrotoluene. Trinitrotoluene + 2 NADPH + 2 H+ <=> 4-Hydroxylamino-2,6-dinitrotoluene + 2 NADP+ + H2O (R08014, EC 1.-.-.-). Catalysed by nitroreductase / dihydropteridine reductase: Sputcn32_3034; N-ethylmaleimide reductase: Sputcn32_2720.
Trinitrotoluene <=> 4-Hydroxylamino-2,6-dinitrotoluene. Trinitrotoluene + 2 NADH + 2 H+ <=> 4-Hydroxylamino-2,6-dinitrotoluene + 2 NAD+ + H2O (R08017, EC 1.-.-.-). Catalysed by nitroreductase / dihydropteridine reductase: Sputcn32_3034; N-ethylmaleimide reductase: Sputcn32_2720.
Trinitrotoluene <=> 2-Hydroxylamino-4,6-dinitrotoluene. Trinitrotoluene + 2 NADH + 2 H+ <=> 2-Hydroxylamino-4,6-dinitrotoluene + 2 NAD+ + H2O (R08042, EC 1.-.-.-). Catalysed by nitroreductase / dihydropteridine reductase: Sputcn32_3034; N-ethylmaleimide reductase: Sputcn32_2720.
5-Fluoromuconolactone <=> 2-Maleylacetate. 5-Fluoromuconolactone + H2O <=> 2-Maleylacetate + Hydrofluoric acid (R08120, EC 3.1.1.45). Catalysed by carboxymethylenebutenolidase: Sputcn32_0903.
4-Fluoromuconolactone <=> 2-Maleylacetate. 4-Fluoromuconolactone + H2O <=> 2-Maleylacetate + Hydrofluoric acid (R08121, EC 3.1.1.45). Catalysed by carboxymethylenebutenolidase: Sputcn32_0903.
2,3,5-Trichlorodienelactone <=> 2,3,5-Trichloromaleylacetate. 2,3,5-Trichlorodienelactone + H2O <=> 2,3,5-Trichloromaleylacetate (R09136, EC 3.1.1.45). Catalysed by carboxymethylenebutenolidase: Sputcn32_0903.
3-Chloro-2-methyldienelactone <=> 3-Chloro-2-methylmaleylacetate. 3-Chloro-2-methyldienelactone + H2O <=> 3-Chloro-2-methylmaleylacetate (R09220, EC 3.1.1.45). Catalysed by carboxymethylenebutenolidase: Sputcn32_0903.
2-Chloro-5-methyl-cis-dienelactone <=> 2-Chloro-5-methylmaleylacetate. 2-Chloro-5-methyl-cis-dienelactone + H2O <=> 2-Chloro-5-methylmaleylacetate (R09222, EC 3.1.1.45). Catalysed by carboxymethylenebutenolidase: Sputcn32_0903.
3,24-Dioxocholest-4-en-26-oyl-CoA <=> 3-Oxochol-4-en-24-oyl-CoA. 3,24-Dioxocholest-4-en-26-oyl-CoA + CoA <=> 3-Oxochol-4-en-24-oyl-CoA + Propanoyl-CoA (R13467, EC 2.3.1.16). Catalysed by acetyl-CoA acyltransferase: Sputcn32_0012, Sputcn32_2460.
3,22-Dioxochol-4-en-24-oyl-CoA <=> 3-Oxopregnene-20-carboxyl-CoA. 3,22-Dioxochol-4-en-24-oyl-CoA + CoA <=> 3-Oxopregnene-20-carboxyl-CoA + Acetyl-CoA (R13471, EC 2.3.1.16). Catalysed by acetyl-CoA acyltransferase: Sputcn32_0012, Sputcn32_2460.
3-[(3aS,4S,5R,7aS)-5-Hydroxy-7a-methyl-1-oxooctahydro-1H-inden-4-yl]-3-oxopropanoyl-CoA <=> (3aS,4S,5R,7aS)-5-Hydroxy-7a-methyl-1-oxooctahydro-1H-indene-4-carboxyl-CoA + Acetyl-CoA. 3-[(3aS,4S,5R,7aS)-5-Hydroxy-7a-methyl-1-oxooctahydro-1H-inden-4-yl]-3-oxopropanoyl-CoA + CoA <=> (3aS,4S,5R,7aS)-5-Hydroxy-7a-methyl-1-oxooctahydro-1H-indene-4-carboxyl-CoA + Acetyl-CoA (R13479, EC 2.3.1.16). Catalysed by acetyl-CoA acyltransferase: Sputcn32_0012, Sputcn32_2460.
9-Carboxy-6-methyl-3,7-dioxononanoyl-CoA <=> 7-Carboxy-4-methyl-5-oxoheptanoyl-CoA. 9-Carboxy-6-methyl-3,7-dioxononanoyl-CoA + CoA <=> 7-Carboxy-4-methyl-5-oxoheptanoyl-CoA + Acetyl-CoA (R13483, EC 2.3.1.16). Catalysed by acetyl-CoA acyltransferase: Sputcn32_0012, Sputcn32_2460.

## Other genes on the map
Sputcn32_2144: ferredoxin, 2Fe-2S type, ISC system [K04755]

## Modules complete in this genome
Pentose phosphate pathway (Pentose phosphate cycle) (M00004)
Pentose phosphate pathway, oxidative phase, glucose-6P => ribulose-5P (M00006)
Pentose phosphate pathway, non-oxidative phase, fructose-6P => ribose-5P (M00007)
Entner-Doudoroff pathway, glucose-6P => glyceraldehyde-3P + pyruvate (M00008)
Assimilatory sulfate reduction, sulfate => H2S (M00176)
Phosphate acetyltransferase-acetate kinase pathway, acetyl-CoA => acetate (M00579)
CAM (Crassulacean acid metabolism), dark (M00168)
Methylcitrate cycle (M00982)
